Cholesterol metabolism in Paenibacillus alvei DSM 29
Subsystem of AGORA 1.03 Paenibacillus alvei DSM 29, a genome-scale metabolic model of Paenibacillus alvei DSM 29. It holds 4 reactions and 6 genes.

- Dimethylallyl diphosphate + Isopentenyl diphosphate → Geranyl diphosphate + Diphosphate in the cytosol. Dimethylallyltranstransferase (EC 2.5.1.1), encoded by unknown genes and (g.25496.CDS.2135 or g.25496.CDS.5989).
- Geranyl diphosphate + Isopentenyl diphosphate → Farnesyl diphosphate + Diphosphate in the cytosol. Geranyltranstransferase (EC 2.5.1.10), encoded by (g.25496.CDS.5989 or g.25496.CDS.2135) and unknown genes.
- Farnesyl diphosphate + Isopentenyl diphosphate → 2-trans,6-trans,10-trans-geranylgeranyl diphosphate(3-) + Diphosphate in the cytosol. Farnesyltranstransferase (EC 2.5.1.29), encoded by (g.25496.CDS.2664 or g.25496.CDS.1693) or g.25496.CDS.2453.
- Farnesyl diphosphate + Isopentenyl diphosphate → Diphosphate + trans,trans,cis-Geranylgeranyl diphosphate in the cytosol. Farnesyltranstransferase (Trans, Trans, Cis-Geranylgeranyl Diphosphate-Generating) (EC 2.5.1.-), encoded by g.25496.CDS.5566.

Genes: g.25496.CDS.2135, g.25496.CDS.5989, g.25496.CDS.2664, g.25496.CDS.1693, g.25496.CDS.2453, g.25496.CDS.5566